Cardiolipin Biosynthesis CL(15:0/a-15:0/i-16:0/i-21:0) (SMP0663054)

Organism: Rattus norvegicus
Category: Metabolite Pathway / Metabolic
Propagated by homology from SMP0222542

Description:
Cardiolipin (CL) is an important component of the inner mitochondrial membrane where it constitutes about 20% of the total lipid composition. It is essential for the optimal function of numerous enzymes that are involved in mitochondrial energy metabolism (Wikipedia). Cardiolipin biosynthesis occurs mainly in the mitochondria, but there also exists an alternative synthesis route for CDP-diacylglycerol that takes place in the endoplasmic reticulum. This second route may supplement this pathway. All membrane-localized enzymes are coloured dark green in the image. First, dihydroxyacetone phosphate (or glycerone phosphate) from glycolysis is used by the cytosolic enzyme glycerol-3-phosphate dehydrogenase [NAD(+)] to synthesize sn-glycerol 3-phosphate. Second, the mitochondrial outer membrane enzyme glycerol-3-phosphate acyltransferase esterifies an acyl-group to the sn-1 position of sn-glycerol 3-phosphate to form 1-acyl-sn-glycerol 3-phosphate (lysophosphatidic acid or LPA). Third, the enzyme 1-acyl-sn-glycerol-3-phosphate acyltransferase converts LPA into phosphatidic acid (PA or 1,2-diacyl-sn-glycerol 3-phosphate) by esterifying an acyl-group to the sn-2 position of the glycerol backbone. PA is then transferred to the inner mitochondrial membrane to continue cardiolipin synthesis. Fourth, magnesium-dependent phosphatidate cytidylyltransferase catalyzes the conversion of PA into CDP-diacylglycerol. Fifth, CDP-diacylglycerol--glycerol-3-phosphate 3-phosphatidyltransferase synthesizes phosphatidylglycerophosphate (PGP). Sixth, phosphatidylglycerophosphatase and protein-tyrosine phosphatase dephosphorylates PGP to form phosphatidylglycerol (PG). Last, cardiolipin synthase catalyzes the synthesis of cardiolipin by transferring a phosphatidyl group from a second CDP-diacylglycerol to PG. It requires a divalent metal cation cofactor.

References:
PMID 15057822, PMID 22673903, PMID 15489334, PMID 15632090